NL_bin_23_pep (JianfengLiu1/Biohydrogen_GEMs_iMeta): Reactions with no subsystem
Organism: an organism or community that the file does not name
15 reactions and 6 genes.

1. Glutamine synthetase
   ATP + L-Glutamate + Ammonia → ADP + L-Glutamine + Phosphate  (cytosol)
   Genes: NL_bin_23_GM000583

2. Biomass reaction
   0.000223 10-Formyltetrahydrofolate + 0.513689 L-Alanine + 0.000223 S-Adenosyl-L-methionine + 0.295792 L-Arginine + 0.241055 L-Asparagine + 0.241055 L-Aspartate + 54.1248 ATP + 0.005205 Calcium + 0.005205 Chloride + 0.000576 CoA + 0.0001 Co2+ + 0.133508 CTP + 0.000709 Copper + 0.09158 L-Cysteine + 0.026166 DATP + 0.027017 DCTP + 0.027017 DGTP + 0.026166 DTTP + 0.000223 FAD + 0.006715 Fe2+ + 0.007808 Iron (Fe3+) + 0.26316 L-Glutamine + 0.26316 L-Glutamate + 0.612638 Glycine + 0.215096 GTP + 48.6015 H2O + 0.094738 L-Histidine + 0.290529 L-Isoleucine + 0.195193 Potassium + 0.450531 L-Leucine + 0.343161 L-Lysine + 0.153686 L-Methionine + 0.008675 Magnesium + 0.000223 5,10-Methylenetetrahydrofolate + 0.000691 Manganese + 0.0001 Menaquinol 8 + 0.001831 NAD+ + 0.000447 NADP+ + 0.185265 L-Phenylalanine + 0.221055 L-Proline + 0.000223 Pyridoxal 5'-phosphate + 0.000223 Riboflavin C17H20N4O6 + 0.215792 L-Serine + 0.004338 Sulfate + 0.000223 5,6,7,8-Tetrahydrofolate + 0.000223 Thiamine diphosphate + 0.253687 L-Threonine + 0.056843 L-Tryptophan + 0.137896 L-Tyrosine + 0.1 Undecaprenyl-diphospho-N-acetylmuramoyl-(N-acetylglucosamine)-L-ala-D-glu-meso-2,6-diaminopimeloyl-D-ala-D-ala + 0.144104 UTP + 0.423162 L-Valine + 0.000341 Zinc → 53.95 ADP + 53.95 H+ + 53.9457 Phosphate + 0.773903 Diphosphate  (cytosol)

3. Glutamate dehydrogenase (NADP)
   L-Glutamate + H2O + NADP+ ⇌ 2-Oxoglutarate + 2 H+ + NADPH + Ammonia  (cytosol)
   Genes: NL_bin_23_GM001398

4. Phosphoserine aminotransferase
   3-Phosphohydroxypyruvate + L-Glutamate ⇌ 2-Oxoglutarate + O-Phospho-L-serine  (cytosol)
   Genes: NL_bin_23_GM000125

5. O-phospho-L-serine phosphohydrolase
   H2O + O-Phospho-L-serine → Phosphate + L-Serine  (cytosol)
   Genes: NL_bin_23_GM000360

6. NADH oxidase, EC 1.6.3.1, 1.6.3.3
   H+ + NADH + O2 → Hydrogen peroxide + NAD+  (cytosol)
   Genes: NL_bin_23_GM001373 and NL_bin_23_GM001374

7. L-threonine deaminase
   L-Threonine → 2-Oxobutanoate + H+ + Ammonia  (cytosol)

8. Urease
   H2O + Urea → CO2 + 2 Ammonia  (cytosol)

9. Aromatic amino acid aminotransferase tyrosine
   Phenylpyruvate + L-Tyrosine ⇌ 3-(4-Hydroxyphenyl)pyruvate + L-Phenylalanine  (cytosol)

10. Aromatic amino acid aminotransferase tyrosine
   Indolepyruvate + L-Tyrosine ⇌ 3-(4-Hydroxyphenyl)pyruvate + L-Tryptophan  (cytosol)

11. 6-pyruvoyl tetrahydro pterin synthase(2ahhmp forming)
   2-Amino-4-hydroxy-6-(erythro-1,2,3-trihydroxypropyl)dihydropteridine triphosphate + H2O → 2 Amino 4 hydroxy 6 hydroxymethyl 7 8 dihydropteridine + Glycolaldehyde + Inorganic triphosphate  (cytosol)

12. Homoserine deaminase, EC 4.4.1.1
   L-Homoserine → 2-Oxobutanoate + Ammonium  (cytosol)

13. ADD_respiratory1
   7 ADP + 11 H+ + 4 NADH + 2 O2 + 7 Phosphate → 7 ATP + 11 H2O + 4 NAD+  (cytosol)

14. NADH
   NADH ⇌ NAD+  (cytosol)

15. NADPH
   NADPH ⇌ NADP+  (cytosol)